One subsystem of Gut microbiome atlas model msp_0438, a genome-scale metabolic model of Bacteroides sp. UBA7116 & UBA7052 (metagenomic species pangenome msp_0438): 9 reactions.
The model file names no subsystems; reactions are grouped by the subsystem or pathway that their identifiers have in BiGG, VMH, KEGG or MetaCyc, so a group may be only a fragment of its pathway.

1. ATP:4-amino-5-hydroxymethyl-2-methylpyrimidine 5-phosphotransferase, EC 2.7.1.49
   ATP + Toxopyrimidine → ADP + 4-Amino-5-phosphomethyl-2-methylpyrimidine  (cytosol)

2. ATP:4-amino-2-methyl-5-phosphomethylpyrimidine phosphotransferase, EC 2.7.4.7
   ATP + 4-Amino-5-phosphomethyl-2-methylpyrimidine ⇌ ADP + 4-Amino-2-methyl-5-diphosphomethylpyrimidine  (cytosol)

3. 2-Methyl-4-amino-5-hydroxymethylpyrimidine-diphosphate:4-methyl-5-, EC 2.5.1.3
   H+ + 4-Methyl-5--2-phosphoethyl-thiazole + 4-Amino-2-methyl-5-diphosphomethylpyrimidine ⇌ PPi + Thiamine phosphate  (cytosol)

4. ATP:thiamin-phosphate phosphotransferase, EC 2.7.4.16
   ATP + Thiamine phosphate ⇌ ADP + TPP  (cytosol)

5. Thiamin diphosphate phosphohydrolase, EC 3.6.1.15
   H2O + TPP → Phosphate + H+ + Thiamine phosphate  (cytosol)

6. thiamin phosphatase, extracellular, EC 3.1.3.-, 3.1.3.2
   H2O + Thiamine phosphate → Phosphate + H+ + Thiamin  (cytosol)

7. ATP:thiamin pyrophosphotransferase, EC 2.7.6.2
   ATP + Thiamin → AMP + TPP  (cytosol)

8. ATP:thiamin pyrophosphotransferase, EC 2.7.4.15, 2.7.6.2
   ATP + TPP ⇌ ADP + Thiamin triphosphate  (cytosol)

9. 1-Deoxy-D-xylulose-5-phosphate pyruvate-lyase (carboxylating), EC 2.2.1.7
   Pyruvate + H+ + Glyceraldehyde3-phosphate → CO2 + 1-deoxy-D-xylulose5-phosphate  (cytosol)

Subsystem: Thiamine metabolism